# Cardiolipin Biosynthesis CL(12:0/14:1(11Z)/18:0/26:0) (SMP0005688, PW006486)

Organism: Saccharomyces cerevisiae
Category: Metabolite Pathway / Metabolic

## Summary
The biosynthesis of cardiolipin (CL) begins in the endoplasmic reticulum. Glycerone phosphate interacts with an NADPH resulting in the release of NADP and glycerol 3-phosphate. Glycerol 3-phosphate reacts with glycerol-3-phosphate O-acyltransferase resulting in the release of 1-acyl-sn-glycerol 3-phosphate (lysophosphatidic acid or LysoPA). The resulting compound reacts with an acyl-CoA via lysophosphatidate acyltransferase, resulting in the release of a phosphatidic acid (PA or 1,2-diacyl-sn-glycerol 3-phosphate). Phosphatidic acid is transported to the mitochondrial outer membrane. Once in, it gets transported into the mitochondrial inner membrane. The phosphatidic acid reacts with cytidine triphosphate through a phosphatidate cytidyltransferase resulting in the release of a CDP-diacylglycerol (CDP-DG). The resulting compound reacts with a glycerol 3-phosphate through a CDP-diacylglycerol-glycerol-3-phosphate 3-phosphatidyltransferase resulting in the release of cytidine monophosphate and phosphatidylglycerophosphate (PGP). PGP reacts with phosphatidylglycerophosphatase GEP4 resulting in the release of phosphatidylglycerol (PG). PG reacts with a CDP-DG through a cardiolipin synthase resulting in the release of CL and cytidine monophosphate. Cardiolipin remodelling begins with the removal of an acyl chain to form 1-monolysocardiolipin (1-MLCL) via the lipase Cld1p. This is followed by the enzyme Taz1p transferring an acyl chain from a phospholipid (e.g. phosphatidylcholine) to reform cardiolipin.

## Reactions
1. Hydrogen Ion + Glycerone phosphate + NADPH => NADP + Glycerol 3-phosphate
2. (2E)-Hexadecenoyl-CoA + Glycerol 3-phosphate => Coenzyme A + 1-palmitoylglycerol 3-phosphate; catalyst: Glycerol-3-phosphate O-acyltransferase (GPT2, SCT1)
3. Palmityl-CoA + 1-palmitoylglycerol 3-phosphate => Coenzyme A + PA(12:0/14:1(11Z)); catalyst: oleoyl-CoA: lysophosphatidate acyltransferase (LOA1, ALE1, TGL4, SLC1, TGL5)
4. Transport: PA(12:0/14:1(11Z)) [Endoplasmic Reticulum] => PA(12:0/14:1(11Z)) [Mitochondrial Outer Membrane]; transporter: ERMES COMPLEX (MMM1, MDM12, MDM10, MDM34)
5. Transport: PA(12:0/14:1(11Z)) [Mitochondrial Outer Membrane] => PA(12:0/14:1(11Z)) [Inner Membrane]; transporter: Ups1/Mdm35p heterodimer (UPS1, MDM35)
6. PA(12:0/14:1(11Z)) + Cytidine triphosphate + Hydrogen Ion => CDP-DG(12:0/14:1(11Z)) + Pyrophosphate; catalyst: Phosphatidate cytidylyltransferase (CDS1, TAM41); EC 2.7.7.41
7. CDP-DG(12:0/14:1(11Z)) + Glycerol 3-phosphate => Cytidine monophosphate + PGP(16:0/16:0) + Hydrogen Ion; catalyst: CDP-diacylglycerol--glycerol-3-phosphate 3-phosphatidyltransferase (PGS1); EC 2.7.8.5
8. Water + PGP(16:0/16:0) => PG(16:0/16:0) + Phosphate; catalyst: Phosphatidylglycerophosphatase GEP4, mitochondrial (GEP4); EC 3.1.3.27
9. PG(16:0/16:0) + CDP-DG(18:0/26:0) => Cytidine monophosphate + Hydrogen Ion + CL(12:0/14:1(11Z)/18:0/26:0); catalyst: Cardiolipin synthase (CMP-forming) (CRD1); EC 2.7.8.41
10. CL(12:0/14:1(11Z)/18:0/26:0) => CL(12:0/14:1(11Z)/18:0/26:0) (the change is not specified)
11. CL(12:0/14:1(11Z)/18:0/26:0) => 1-MLCL(0:0/16:0/16:0/16:0); catalyst: lipase Cldp1 (CENPK1137D_3078)
12. 1-MLCL(0:0/16:0/16:0/16:0) => 2-MLCL(16:0/16:0/16:0/0:0)
13. 2-MLCL(16:0/16:0/16:0/0:0) => 2-MLCL(16:0/16:0/16:0/0:0) (the change is not specified)
14. 2-MLCL(16:0/16:0/16:0/0:0) => CL(12:0/14:1(11Z)/18:0/26:0); catalyst: transacylase Taz1p (CENPK1137D_1833)

## Proteins
Glycerol-3-phosphate O-acyltransferase 2 (GPT2, P36148); Glycerol-3-phosphate O-acyltransferase 1 (SCT1, P32784); acyl-CoA:lyso-phospholipid acyltransferase (ALE1, Q08548); Probable 1-acyl-sn-glycerol-3-phosphate acyltransferase (SLC1, P33333); Lipase 4 (TGL4, P36165); Lysophosphatidic acid:oleoyl-CoA acyltransferase 1 (LOA1, Q06508); Lipase 5 (TGL5, Q12043); CDP-diacylglycerol--glycerol-3-phosphate 3-phosphatidyltransferase (PGS1, P25578); Phosphatidate cytidylyltransferase, mitochondrial (TAM41, P53230); Phosphatidylglycerophosphatase GEP4, mitochondrial (GEP4, P38812); Protein UPS1, mitochondrial (UPS1, Q05776); Mitochondrial distribution and morphology protein 34 (MDM34, P53083); Phosphatidate cytidylyltransferase (CDS1, P38221); Mitochondrial distribution and morphology protein 35 (MDM35, O60200); Maintenance of mitochondrial morphology protein 1 (MMM1, P41800); Mitochondrial distribution and morphology protein 10 (MDM10, P18409); Mitochondrial distribution and morphology protein 12 (MDM12, Q92328); Cardiolipin synthase (CMP-forming) (CRD1, Q07560); lipase Cldp1 (CENPK1137D_3078, N1P9W4); transacylase Taz1p (CENPK1137D_1833, N1NWI7)

## Metabolites
(2E)-Hexadecenoyl-CoA; 1-MLCL(0:0/16:0/16:0/16:0); 1-palmitoylglycerol 3-phosphate; 2-MLCL(16:0/16:0/16:0/0:0); CDP-DG(12:0/14:1(11Z)); CDP-DG(18:0/26:0); CL(12:0/14:1(11Z)/18:0/26:0); Coenzyme A; Cytidine monophosphate; Cytidine triphosphate; Glycerol 3-phosphate; Glycerone phosphate; Hydrogen Ion; NADP; NADPH; PA(12:0/14:1(11Z)); PG(16:0/16:0); PGP(16:0/16:0); Palmityl-CoA; Phosphate; Pyrophosphate; Water

## References
PMID 8196651, PMID 7961476, PMID 15210723, PMID 7476212, PMID 8789261, PMID 9169874, PMID 11544256, PMID 8196765, PMID 24374639, PMID 7608137, PMID 1332308, PMID 8972579, PMID 8203164